AGORA2 Escherichia coli O104 H4 str Ec11 4988: Transport, periplasmatic (part 3 of 6)
Organism: Escherichia coli O104 H4 str Ec11 4988
1159 reactions.

reaction | equation | compartment | EC | gene rule | PMID
cerivastatin-M23-glucuronide diffusion extracellular to periplasm | cerivastatin-M23-glucuronide [extracellular space] ⇌ cerivastatin-M23-glucuronide [periplasm] | several | - | - | -
Glucuronate transport in via proton symport cerivastatin-M23-glucuronide, periplasmatic | cerivastatin-M23-glucuronide [periplasm] + proton [periplasm] → cerivastatin-M23-glucuronide [cytosol] + proton [cytosol] | several | - | - | -
Cyanate diffusion extracellular to periplasm | Cyanate [extracellular space] ⇌ Cyanate [periplasm] | several | - | - | -
Cyanate transport via proton symport, periplasmatic | Cyanate [periplasm] + proton [periplasm] → Cyanate [cytosol] + proton [cytosol] | several | - | - | -
Cytidine diffusion extracellular to periplasm | Cytidine [extracellular space] ⇌ Cytidine [periplasm] | several | - | - | -
cytidine transport in via proton symport, periplasmatic | Cytidine [periplasm] + proton [periplasm] → Cytidine [cytosol] + proton [cytosol] | several | - | - | -
Cytidine Transport in via Sodium Symport, periplasmatic | Cytidine [periplasm] + Sodium [periplasm] → Cytidine [cytosol] + Sodium [cytosol] | several | - | - | -
Clonazepam diffusion extracellular to periplasm | Clonazepam [extracellular space] ⇌ Clonazepam [periplasm] | several | - | - | -
Deaminated Amiodarone Glucuronide (M14) diffusion extracellular to periplasm | Deaminated Amiodarone Glucuronide (M14) [extracellular space] ⇌ Deaminated Amiodarone Glucuronide (M14) [periplasm] | several | - | - | -
Glucuronate transport in via proton symport Deaminated Amiodarone Glucuronide (M14), periplasmatic | Deaminated Amiodarone Glucuronide (M14) [periplasm] + proton [periplasm] → Deaminated Amiodarone Glucuronide (M14) [cytosol] + proton [cytosol] | several | - | - | -
beta-glucuronidase reaction product export Deaminated Amiodarone (M5), periplasmatic | Deaminated Amiodarone (M5) [cytosol] → Deaminated Amiodarone (M5) [periplasm] | several | - | - | -
Deaminated Amiodarone (M5) diffusion extracellular to periplasm | Deaminated Amiodarone (M5) [extracellular space] ⇌ Deaminated Amiodarone (M5) [periplasm] | several | - | - | -
2-deoxyadenosine diffusion extracellular to periplasm | 2-deoxyadenosine [extracellular space] ⇌ 2-deoxyadenosine [periplasm] | several | - | - | -
deoxyadenosine transport in via proton symport reversible, periplasmatic | 2-deoxyadenosine [periplasm] + proton [periplasm] ⇌ 2-deoxyadenosine [cytosol] + proton [cytosol] | several | - | - | -
Diclofenac Acyl Glucuronide diffusion extracellular to periplasm | Diclofenac Acyl Glucuronide [extracellular space] ⇌ Diclofenac Acyl Glucuronide [periplasm] | several | - | - | -
Glucuronate transport in via proton symport Diclofenac Acyl Glucuronide, periplasmatic | Diclofenac Acyl Glucuronide [periplasm] + proton [periplasm] → Diclofenac Acyl Glucuronide [cytosol] + proton [cytosol] | several | - | - | -
beta-glucuronidase reaction product export Diclofenac, periplasmatic | Diclofenac [cytosol] → Diclofenac [periplasm] | several | - | - | -
Diclofenac diffusion extracellular to periplasm | Diclofenac [extracellular space] ⇌ Diclofenac [periplasm] | several | - | - | -
deoxycholic acid diffusion extracellular to periplasm | deoxycholic acid [extracellular space] ⇌ deoxycholic acid [periplasm] | several | - | - | -
Deoxycytidine diffusion extracellular to periplasm | Deoxycytidine [extracellular space] ⇌ Deoxycytidine [periplasm] | several | - | - | -
deoxycytidine transport in via proton symport reversible, periplasmatic | Deoxycytidine [periplasm] + proton [periplasm] ⇌ Deoxycytidine [cytosol] + proton [cytosol] | several | - | - | -
Di-N-Desethylamiodarone Glucuronide Conjugate (DDEA_Glc)  diffusion extracellular to periplasm | Di-N-Desethylamiodarone Glucuronide Conjugate (DDEA_Glc) [extracellular space] ⇌ Di-N-Desethylamiodarone Glucuronide Conjugate (DDEA_Glc) [periplasm] | several | - | - | -
Glucuronate transport in via proton symport Di-N-Desethylamiodarone Glucuronide Conjugate (DDEA_Glc), periplasmatic | Di-N-Desethylamiodarone Glucuronide Conjugate (DDEA_Glc) [periplasm] + proton [periplasm] → Di-N-Desethylamiodarone Glucuronide Conjugate (DDEA_Glc) [cytosol] + proton [cytosol] | several | - | - | -
beta-glucuronidase reaction product export Di-N-Desethylamiodarone (DDEA), periplasmatic | Di-N-Desethylamiodarone (DDEA) [cytosol] → Di-N-Desethylamiodarone (DDEA) [periplasm] | several | - | - | -
Di-N-Desethylamiodarone (DDEA)  diffusion extracellular to periplasm | Di-N-Desethylamiodarone (DDEA) [extracellular space] ⇌ Di-N-Desethylamiodarone (DDEA) [periplasm] | several | - | - | -
Desmethylastemozole Glucuronide diffusion extracellular to periplasm | Desmethylastemozole Glucuronide [extracellular space] ⇌ Desmethylastemozole Glucuronide [periplasm] | several | - | - | -
Glucuronate transport in via proton symport Desmethylastemozole Glucuronide, periplasmatic | Desmethylastemozole Glucuronide [periplasm] + proton [periplasm] → Desmethylastemozole Glucuronide [cytosol] + proton [cytosol] | several | - | - | -
beta-glucuronidase reaction product export Desmethylastemizole, periplasmatic | Desmethylastemizole [cytosol] → Desmethylastemizole [periplasm] | several | - | - | -
Desmethylastemizole diffusion extracellular to periplasm | Desmethylastemizole [extracellular space] ⇌ Desmethylastemizole [periplasm] | several | - | - | -
Gemcitabine diffusion extracellular to periplasm | Gemcitabine [extracellular space] ⇌ Gemcitabine [periplasm] | several | - | - | -
Cytidine Deaminase (Gemcitabine), periplasmatic | Gemcitabine + Water + proton → 2,2-Difluorodeoxyuridine + Ammonium | periplasm | - | - | -
2,2-Difluorodeoxyuridine diffusion extracellular to periplasm | 2,2-Difluorodeoxyuridine [extracellular space] ⇌ 2,2-Difluorodeoxyuridine [periplasm] | several | - | - | -
glycochenodeoxycholate diffusion extracellular to periplasm | glycochenodeoxycholate [extracellular space] ⇌ glycochenodeoxycholate [periplasm] | several | - | - | -
Deoxyguanosine diffusion extracellular to periplasm | Deoxyguanosine [extracellular space] ⇌ Deoxyguanosine [periplasm] | several | - | - | -
deoxyguanosine transport in via proton symport, periplasmatic | Deoxyguanosine [periplasm] + proton [periplasm] → Deoxyguanosine [cytosol] + proton [cytosol] | several | - | - | -
5,6-Dihydro-5-fluorouracil diffusion extracellular to periplasm | 5,6-Dihydro-5-fluorouracil [extracellular space] ⇌ 5,6-Dihydro-5-fluorouracil [periplasm] | several | - | - | -
5,6-Dihydro 5-Fluoro Uracil Transport via Faciliated Diffusion, periplasmatic | 5,6-Dihydro-5-fluorouracil [periplasm] ⇌ 5,6-Dihydro-5-fluorouracil [cytosol] | several | - | - | -
2,3-dihydroxicinnamic acid diffusion extracellular to periplasm | 2,3-dihydroxicinnamic acid [extracellular space] ⇌ 2,3-dihydroxicinnamic acid [periplasm] | several | - | - | -
2,3-dihydroxicinnamic acid transport in via proton symport reversible, periplasmatic | 2,3-dihydroxicinnamic acid [periplasm] + proton [periplasm] ⇌ 2,3-dihydroxicinnamic acid [cytosol] + proton [cytosol] | several | - | - | -
3-(2,3-Dihydroxyphenyl)propanoate diffusion extracellular to periplasm | 3-(2,3-Dihydroxyphenyl)propanoate [extracellular space] ⇌ 3-(2,3-Dihydroxyphenyl)propanoate [periplasm] | several | - | - | -
3-(2,3-Dihydroxyphenyl)propanoate transport in via proton symport reversible, periplasmatic | 3-(2,3-Dihydroxyphenyl)propanoate [periplasm] + proton [periplasm] ⇌ 3-(2,3-Dihydroxyphenyl)propanoate [cytosol] + proton [cytosol] | several | - | - | -
Digoxin 16-Glucuronide diffusion extracellular to periplasm | Digoxin 16-Glucuronide [extracellular space] ⇌ Digoxin 16-Glucuronide [periplasm] | several | - | - | -
Glucuronate transport in via proton symport Digoxin 16-Glucuronide, periplasmatic | Digoxin 16-Glucuronide [periplasm] + proton [periplasm] → Digoxin 16-Glucuronide [cytosol] + proton [cytosol] | several | - | - | -
beta-glucuronidase reaction product export Digoxin, periplasmatic | Digoxin [cytosol] → Digoxin [periplasm] | several | - | - | -
Digoxin diffusion extracellular to periplasm | Digoxin [extracellular space] ⇌ Digoxin [periplasm] | several | - | - | -
Deoxyinosine diffusion extracellular to periplasm | Deoxyinosine [extracellular space] ⇌ Deoxyinosine [periplasm] | several | - | - | -
deoxyinosine transport in via proton symport, periplasmatic | Deoxyinosine [periplasm] + proton [periplasm] → Deoxyinosine [cytosol] + proton [cytosol] | several | - | - | -
Deleobuvir Glucuronide diffusion extracellular to periplasm | Deleobuvir Glucuronide [extracellular space] ⇌ Deleobuvir Glucuronide [periplasm] | several | - | - | -
Glucuronate transport in via proton symport Deleobuvir Glucuronide, periplasmatic | Deleobuvir Glucuronide [periplasm] + proton [periplasm] → Deleobuvir Glucuronide [cytosol] + proton [cytosol] | several | - | - | -
beta-glucuronidase reaction product export Deleobuvir, periplasmatic | Deleobuvir [cytosol] → Deleobuvir [periplasm] | several | - | - | -
Deleobuvir diffusion extracellular to periplasm | Deleobuvir [extracellular space] ⇌ Deleobuvir [periplasm] | several | - | - | -
Dimethylamine diffusion extracellular to periplasm | Dimethylamine [extracellular space] ⇌ Dimethylamine [periplasm] | several | - | - | -
Dimethylamine transport via proton symport, reversible, periplasmatic | Dimethylamine [periplasm] + proton [periplasm] ⇌ Dimethylamine [cytosol] + proton [cytosol] | several | - | - | -
Dimethyl sulfoxide diffusion extracellular to periplasm | Dimethyl sulfoxide [extracellular space] ⇌ Dimethyl sulfoxide [periplasm] | several | - | - | -
Dimethyl sulfide diffusion extracellular to periplasm | Dimethyl sulfide [extracellular space] ⇌ Dimethyl sulfide [periplasm] | several | - | - | -
beta-glucuronidase reaction product export 5-O-Desmethyl Donepezil, periplasmatic | 5-O-Desmethyl Donepezil [cytosol] → 5-O-Desmethyl Donepezil [periplasm] | several | - | - | -
5-O-Desmethyl Donepezil diffusion extracellular to periplasm | 5-O-Desmethyl Donepezil [extracellular space] ⇌ 5-O-Desmethyl Donepezil [periplasm] | several | - | - | -
beta-glucuronidase reaction product export 6-O-Desmethyldonepezil, periplasmatic | 6-O-Desmethyldonepezil [cytosol] → 6-O-Desmethyldonepezil [periplasm] | several | - | - | -
6-O-Desmethyldonepezil diffusion extracellular to periplasm | 6-O-Desmethyldonepezil [extracellular space] ⇌ 6-O-Desmethyldonepezil [periplasm] | several | - | - | -
Donepezil Metabolite M11 diffusion extracellular to periplasm | Donepezil Metabolite M11 [extracellular space] ⇌ Donepezil Metabolite M11 [periplasm] | several | - | - | -
Glucuronate transport in via proton symport Donepezil Metabolite M11, periplasmatic | Donepezil Metabolite M11 [periplasm] + proton [periplasm] → Donepezil Metabolite M11 [cytosol] + proton [cytosol] | several | - | - | -
Donepezil Metabolite M12 diffusion extracellular to periplasm | Donepezil Metabolite M12 [extracellular space] ⇌ Donepezil Metabolite M12 [periplasm] | several | - | - | -
Glucuronate transport in via proton symport Donepezil Metabolite M12, periplasmatic | Donepezil Metabolite M12 [periplasm] + proton [periplasm] → Donepezil Metabolite M12 [cytosol] + proton [cytosol] | several | - | - | -
Donepezil Metabolite M13 diffusion extracellular to periplasm | Donepezil Metabolite M13 [extracellular space] ⇌ Donepezil Metabolite M13 [periplasm] | several | - | - | -
Glucuronate transport in via proton symport Donepezil Metabolite M13, periplasmatic | Donepezil Metabolite M13 [periplasm] + proton [periplasm] → Donepezil Metabolite M13 [cytosol] + proton [cytosol] | several | - | - | -
Donepezil Metabolite M14 diffusion extracellular to periplasm | Donepezil Metabolite M14 [extracellular space] ⇌ Donepezil Metabolite M14 [periplasm] | several | - | - | -
Glucuronate transport in via proton symport Donepezil Metabolite M14, periplasmatic | Donepezil Metabolite M14 [periplasm] + proton [periplasm] → Donepezil Metabolite M14 [cytosol] + proton [cytosol] | several | - | - | -
beta-glucuronidase reaction product export Donepezil Metabolite M9, periplasmatic | Donepezil Metabolite M9 [cytosol] → Donepezil Metabolite M9 [periplasm] | several | - | - | -
Donepezil Metabolite M9 diffusion extracellular to periplasm | Donepezil Metabolite M9 [extracellular space] ⇌ Donepezil Metabolite M9 [periplasm] | several | - | - | -
Etravarine Dihydroxylated Glucuronide diffusion extracellular to periplasm | Etravarine Dihydroxylated Glucuronide [extracellular space] ⇌ Etravarine Dihydroxylated Glucuronide [periplasm] | several | - | - | -
Glucuronate transport in via proton symport Etravarine Dihydroxylated Glucuronide, periplasmatic | Etravarine Dihydroxylated Glucuronide [periplasm] + proton [periplasm] → Etravarine Dihydroxylated Glucuronide [cytosol] + proton [cytosol] | several | - | - | -
beta-glucuronidase reaction product export Etravarine Dihydroxylated (M4  M5  M6), periplasmatic | Etravarine Dihydroxylated (M4, M5, M6) [cytosol] → Etravarine Dihydroxylated (M4, M5, M6) [periplasm] | several | - | - | -
Etravarine Dihydroxylated (M4, M5, M6) diffusion extracellular to periplasm | Etravarine Dihydroxylated (M4, M5, M6) [extracellular space] ⇌ Etravarine Dihydroxylated (M4, M5, M6) [periplasm] | several | - | - | -
Dihydroxyvoriconazole Glucuronide diffusion extracellular to periplasm | Dihydroxyvoriconazole Glucuronide [extracellular space] ⇌ Dihydroxyvoriconazole Glucuronide [periplasm] | several | - | - | -
Glucuronate transport in via proton symport Dihydroxyvoriconazole Glucuronide, periplasmatic | Dihydroxyvoriconazole Glucuronide [periplasm] + proton [periplasm] → Dihydroxyvoriconazole Glucuronide [cytosol] + proton [cytosol] | several | - | - | -
beta-glucuronidase reaction product export Dihydroxyvoriconazole, periplasmatic | Dihydroxyvoriconazole [cytosol] → Dihydroxyvoriconazole [periplasm] | several | - | - | -
Dihydroxyvoriconazole diffusion extracellular to periplasm | Dihydroxyvoriconazole [extracellular space] ⇌ Dihydroxyvoriconazole [periplasm] | several | - | - | -
2-deoxy-D-ribose diffusion extracellular to periplasm | 2-deoxy-D-ribose [extracellular space] ⇌ 2-deoxy-D-ribose [periplasm] | several | - | - | -
Deoxyribose transport via ABC system, periplasmatic | ATP [cytosol] + 2-deoxy-D-ribose [periplasm] + Water [cytosol] → ADP [cytosol] + 2-deoxy-D-ribose [cytosol] + proton [cytosol] + hydrogenphosphate [cytosol] | several | - | - | -
Deoxyuridine diffusion extracellular to periplasm | Deoxyuridine [extracellular space] ⇌ Deoxyuridine [periplasm] | several | - | - | -
deoxyuridine transport in via proton symport, periplasmatic | Deoxyuridine [periplasm] + proton [periplasm] → Deoxyuridine [cytosol] + proton [cytosol] | several | - | - | -
Dextrorphan O-Glucuronide diffusion extracellular to periplasm | Dextrorphan O-Glucuronide [extracellular space] ⇌ Dextrorphan O-Glucuronide [periplasm] | several | - | - | -
Glucuronate transport in via proton symport Dextrorphan O-Glucuronide, periplasmatic | Dextrorphan O-Glucuronide [periplasm] + proton [periplasm] → Dextrorphan O-Glucuronide [cytosol] + proton [cytosol] | several | - | - | -
beta-glucuronidase reaction product export Dextrorphan, periplasmatic | Dextrorphan [cytosol] → Dextrorphan [periplasm] | several | - | - | -
Dextrorphan diffusion extracellular to periplasm | Dextrorphan [extracellular space] ⇌ Dextrorphan [periplasm] | several | - | - | -
Efavirenz Glucuronide diffusion extracellular to periplasm | Efavirenz Glucuronide [extracellular space] ⇌ Efavirenz Glucuronide [periplasm] | several | - | - | -
Glucuronate transport in via proton symport Efavirenz Glucuronide, periplasmatic | Efavirenz Glucuronide [periplasm] + proton [periplasm] → Efavirenz Glucuronide [cytosol] + proton [cytosol] | several | - | - | -
beta-glucuronidase reaction product export Efavirenz, periplasmatic | Efavirenz [cytosol] → Efavirenz [periplasm] | several | - | - | -
Efavirenz diffusion extracellular to periplasm | Efavirenz [extracellular space] ⇌ Efavirenz [periplasm] | several | - | - | -
Eltrombopag Glucuronide (M2) diffusion extracellular to periplasm | Eltrombopag Glucuronide (M2) [extracellular space] ⇌ Eltrombopag Glucuronide (M2) [periplasm] | several | - | - | -
Glucuronate transport in via proton symport Eltrombopag Glucuronide (M2), periplasmatic | Eltrombopag Glucuronide (M2) [periplasm] + proton [periplasm] → Eltrombopag Glucuronide (M2) [cytosol] + proton [cytosol] | several | - | - | -
Eltrombopag M3 (Glucuronide Conjugate) diffusion extracellular to periplasm | Eltrombopag M3 (Glucuronide Conjugate) [extracellular space] ⇌ Eltrombopag M3 (Glucuronide Conjugate) [periplasm] | several | - | - | -
Glucuronate transport in via proton symport Eltrombopag M3 (Glucuronide Conjugate), periplasmatic | Eltrombopag M3 (Glucuronide Conjugate) [periplasm] + proton [periplasm] → Eltrombopag M3 (Glucuronide Conjugate) [cytosol] + proton [cytosol] | several | - | - | -
Eltrombopag M4 (Glucuronide Conjugate) diffusion extracellular to periplasm | Eltrombopag M4 (Glucuronide Conjugate) [extracellular space] ⇌ Eltrombopag M4 (Glucuronide Conjugate) [periplasm] | several | - | - | -
Glucuronate transport in via proton symport Eltrombopag M4 (Glucuronide Conjugate), periplasmatic | Eltrombopag M4 (Glucuronide Conjugate) [periplasm] + proton [periplasm] → Eltrombopag M4 (Glucuronide Conjugate) [cytosol] + proton [cytosol] | several | - | - | -
beta-glucuronidase reaction product export Eltrombopag, periplasmatic | Eltrombopag [cytosol] → Eltrombopag [periplasm] | several | - | - | -
Eltrombopag diffusion extracellular to periplasm | Eltrombopag [extracellular space] ⇌ Eltrombopag [periplasm] | several | - | - | -
17beta-estradiol 3-glucosiduronic acid diffusion extracellular to periplasm | 17beta-estradiol 3-glucosiduronic acid [extracellular space] ⇌ 17beta-estradiol 3-glucosiduronic acid [periplasm] | several | - | - | -
Glucuronate transport in via proton symport estradiol-17-glucuronide, periplasmatic | 17beta-estradiol 3-glucosiduronic acid [periplasm] + proton [periplasm] → 17beta-estradiol 3-glucosiduronic acid [cytosol] + proton [cytosol] | several | - | - | -
beta-glucuronidase reaction product export estradiol, periplasmatic | Estradiol c [cytosol] → Estradiol c [periplasm] | several | - | - | -
estradiol diffusion extracellular to periplasm | Estradiol c [extracellular space] ⇌ Estradiol c [periplasm] | several | - | - | -
16-Glucuronide-estriol diffusion extracellular to periplasm | 16-Glucuronide-estriol [extracellular space] ⇌ 16-Glucuronide-estriol [periplasm] | several | - | - | -
Glucuronate transport in via proton symport estriol-16-glucuronide, periplasmatic | 16-Glucuronide-estriol [periplasm] + proton [periplasm] → 16-Glucuronide-estriol [cytosol] + proton [cytosol] | several | - | - | -
beta-glucuronidase reaction product export estriol, periplasmatic | Estriol c [cytosol] → Estriol c [periplasm] | several | - | - | -
estriol diffusion extracellular to periplasm | Estriol c [extracellular space] ⇌ Estriol c [periplasm] | several | - | - | -
estrone 3-glucosiduronic acid diffusion extracellular to periplasm | estrone 3-glucosiduronic acid [extracellular space] ⇌ estrone 3-glucosiduronic acid [periplasm] | several | - | - | -
Glucuronate transport in via proton symport Estrone-3-glucuronide, periplasmatic | estrone 3-glucosiduronic acid [periplasm] + proton [periplasm] → estrone 3-glucosiduronic acid [cytosol] + proton [cytosol] | several | - | - | -
estrone diffusion extracellular to periplasm | Estrone cytosol [extracellular space] ⇌ Estrone cytosol [periplasm] | several | - | - | -
beta-glucuronidase reaction product export estrone, periplasmatic | Estrone cytosol [cytosol] → Estrone cytosol [periplasm] | several | - | - | -
etha[c] diffusion extracellular to periplasm | Ethanolamine [extracellular space] ⇌ Ethanolamine [periplasm] | several | - | - | -
Ethanolamine transport in via proton symport, periplasmatic | Ethanolamine [periplasm] + proton [periplasm] → Ethanolamine [cytosol] + proton [cytosol] | several | - | - | -
ethanesulfonate diffusion extracellular to periplasm | ethanesulfonate [extracellular space] ⇌ ethanesulfonate [periplasm] | several | - | - | -
ethanesulfonate transport via ABC system, periplasmatic | ATP [cytosol] + ethanesulfonate [periplasm] + Water [cytosol] → ADP [cytosol] + ethanesulfonate [cytosol] + proton [cytosol] + hydrogenphosphate [cytosol] | several | - | - | -
ethanol diffusion extracellular to periplasm | Ethanol [extracellular space] ⇌ Ethanol [periplasm] | several | - | - | -
ethanol reversible transport via proton symport, periplasmatic | Ethanol [periplasm] + proton [periplasm] ⇌ Ethanol [cytosol] + proton [cytosol] | several | - | - | -
Ezetimibe Glucuronide diffusion extracellular to periplasm | Ezetimibe Glucuronide [extracellular space] ⇌ Ezetimibe Glucuronide [periplasm] | several | - | - | -
Glucuronate transport in via proton symport Ezetimibe Glucuronide, periplasmatic | Ezetimibe Glucuronide [periplasm] + proton [periplasm] → Ezetimibe Glucuronide [cytosol] + proton [cytosol] | several | - | - | -
beta-glucuronidase reaction product export Ezetimibe, periplasmatic | Ezetimibe [cytosol] → Ezetimibe [periplasm] | several | - | - | -
Ezetimibe diffusion extracellular to periplasm | Ezetimibe [extracellular space] ⇌ Ezetimibe [periplasm] | several | - | - | -
formaldehyde diffusion extracellular to periplasm | formaldehyde [extracellular space] ⇌ formaldehyde [periplasm] | several | - | - | -
Free Diffusion, periplasmatic | formaldehyde [periplasm] ⇌ formaldehyde [cytosol] | several | - | - | -
5-Fluorocytosine diffusion extracellular to periplasm | 5-Fluorocytosine [extracellular space] ⇌ 5-Fluorocytosine [periplasm] | several | - | - | -
5-fluorocytosine transport via Faciliated Diffusion, periplasmatic | 5-Fluorocytosine [periplasm] ⇌ 5-Fluorocytosine [cytosol] | several | - | - | -
Fe2+ diffusion extracellular to periplasm | Fe2+ [extracellular space] ⇌ Fe2+ [periplasm] | several | - | - | -
iron (II) transport via ABC system, periplasmatic | ATP [cytosol] + Fe2+ [periplasm] + Water [cytosol] → ADP [cytosol] + Fe2+ [cytosol] + proton [cytosol] + hydrogenphosphate [cytosol] | several | - | - | -
Fe3+ diffusion extracellular to periplasm | Fe3+ [extracellular space] ⇌ Fe3+ [periplasm] | several | - | - | -
iron (III) transport via ABC system, periplasmatic | ATP [cytosol] + Fe3+ [periplasm] + Water [cytosol] → ADP [cytosol] + Fe3+ [cytosol] + proton [cytosol] + hydrogenphosphate [cytosol] | several | 3.6.3.30 | - | -
iron III transport, periplasmatic | Fe3+ [periplasm] → Fe3+ [cytosol] | several | - | - | -
Ferrichrome diffusion extracellular to periplasm | Ferrichrome [extracellular space] ⇌ Ferrichrome [periplasm] | several | - | - | -
Ferrichrome transport via ABC module, periplasmatic | ATP [cytosol] + Ferrichrome [periplasm] + Water [cytosol] → ADP [cytosol] + Ferrichrome [cytosol] + proton [cytosol] + hydrogenphosphate [cytosol] | several | 3.6.3.34 | - | -
Folate secretion, periplasmatic | Folate [cytosol] → Folate [periplasm] | several | - | - | -
Folate diffusion extracellular to periplasm | Folate [extracellular space] ⇌ Folate [periplasm] | several | - | - | -
Formate diffusion extracellular to periplasm | Formate [extracellular space] ⇌ Formate [periplasm] | several | - | - | -
formate transport in via proton symport, periplasmatic | Formate [periplasm] + proton [periplasm] ⇌ Formate [cytosol] + proton [cytosol] | several | - | - | -
D-Fructuronate diffusion extracellular to periplasm | D-Fructuronate [extracellular space] ⇌ D-Fructuronate [periplasm] | several | - | - | -
D-fructuronate transport via proton symport, reversible, periplasmatic | D-Fructuronate [periplasm] + proton [periplasm] ⇌ D-Fructuronate [cytosol] + proton [cytosol] | several | - | - | -
D-Fructose diffusion extracellular to periplasm | D-Fructose [extracellular space] ⇌ D-Fructose [periplasm] | several | - | - | -
D-fructose transport via PEP:Pyr PTS, periplasmatic | D-Fructose [periplasm] + Phosphoenolpyruvate [cytosol] → D-Fructose 1-phosphate [cytosol] + Pyruvate [cytosol] | several | - | - | -
L-Fucose 1-phosphate diffusion extracellular to periplasm | L-Fucose 1-phosphate [extracellular space] ⇌ L-Fucose 1-phosphate [periplasm] | several | - | - | -
Fucose 1-phosphate transport via phosphate antiport, periplasmatic | L-Fucose 1-phosphate [periplasm] + 2 hydrogenphosphate [cytosol] ⇌ L-Fucose 1-phosphate [cytosol] + 2 hydrogenphosphate [periplasm] | several | - | - | -
Fumarate diffusion extracellular to periplasm | Fumarate [extracellular space] ⇌ Fumarate [periplasm] | several | - | - | -
Fumarate transport via proton symport (2 H), periplasmatic | Fumarate [periplasm] + 2 proton [periplasm] → Fumarate [cytosol] + 2 proton [cytosol] | several | - | - | -
Fumarate transport via diffusion, periplasmatic | Fumarate [cytosol] ⇌ Fumarate [periplasm] | several | - | - | -
fumarate irreversible transport via symport, periplasmatic | Fumarate [periplasm] + proton [periplasm] → Fumarate [cytosol] + proton [cytosol] | several | - | - | -
fluvstatin-glucuronide diffusion extracellular to periplasm | fluvstatin-glucuronide [extracellular space] ⇌ fluvstatin-glucuronide [periplasm] | several | - | - | -
Glucuronate transport in via proton symport fluvstatin-glucuronide, periplasmatic | fluvstatin-glucuronide [periplasm] + proton [periplasm] → fluvstatin-glucuronide [cytosol] + proton [cytosol] | several | - | - | -
des-isopropyl-dihydro-fluvastatin-tetranor-glucuronide diffusion extracellular to periplasm | des-isopropyl-dihydro-fluvastatin-tetranor-glucuronide [extracellular space] ⇌ des-isopropyl-dihydro-fluvastatin-tetranor-glucuronide [periplasm] | several | - | - | -
Glucuronate transport in via proton symport des-isopropyl-dihydro-fluvastatin-tetranor-glucuronide, periplasmatic | des-isopropyl-dihydro-fluvastatin-tetranor-glucuronide [periplasm] + proton [periplasm] → des-isopropyl-dihydro-fluvastatin-tetranor-glucuronide [cytosol] + proton [cytosol] | several | - | - | -
beta-glucuronidase reaction product export des-isopropyl-dihydro-fluvastatin-tetranor, periplasmatic | des-isopropyl-dihydro-fluvastatin-tetranor [cytosol] → des-isopropyl-dihydro-fluvastatin-tetranor [periplasm] | several | - | - | -
des-isopropyl-dihydro-fluvastatin-tetranor diffusion extracellular to periplasm | des-isopropyl-dihydro-fluvastatin-tetranor [extracellular space] ⇌ des-isopropyl-dihydro-fluvastatin-tetranor [periplasm] | several | - | - | -
beta-glucuronidase reaction product export fluvastatin, periplasmatic | fluvastatin [cytosol] → fluvastatin [periplasm] | several | - | - | -
fluvastatin diffusion extracellular to periplasm | fluvastatin [extracellular space] ⇌ fluvastatin [periplasm] | several | - | - | -
D-Glucose 6-phosphate diffusion extracellular to periplasm | D-Glucose 6-phosphate [extracellular space] ⇌ D-Glucose 6-phosphate [periplasm] | several | - | - | -
Glucose-6-phosphate transport via phosphate antiport, periplasmatic | D-Glucose 6-phosphate [periplasm] + 2 hydrogenphosphate [cytosol] → D-Glucose 6-phosphate [cytosol] + 2 hydrogenphosphate [periplasm] | several | - | - | -
D-Galactonate diffusion extracellular to periplasm | D-Galactonate [extracellular space] ⇌ D-Galactonate [periplasm] | several | - | - | -
D-galactonate transport via proton symport, reversible, periplasmatic | D-Galactonate [periplasm] + proton [periplasm] ⇌ D-Galactonate [cytosol] + proton [cytosol] | several | - | - | -
D-Galactarate diffusion extracellular to periplasm | D-Galactarate [extracellular space] ⇌ D-Galactarate [periplasm] | several | - | - | -
galactarate transport in via proton symport, periplasmatic | D-Galactarate [periplasm] + proton [periplasm] ⇌ D-Galactarate [cytosol] + proton [cytosol] | several | - | - | -
galactitol diffusion extracellular to periplasm | galactitol [extracellular space] ⇌ galactitol [periplasm] | several | - | - | -
Galactitol transport via PEP:Pyr PTS, periplasmatic | galactitol [periplasm] + Phosphoenolpyruvate [cytosol] → Galactitol 1-phosphate [cytosol] + Pyruvate [cytosol] | several | - | - | -
galacturonate transport in via proton symport, periplasmatic | D-Galacturonate [cytosol] + proton [cytosol] ⇌ D-Galacturonate [periplasm] + proton [periplasm] | several | - | - | -
D-Galacturonate diffusion extracellular to periplasm | D-Galacturonate [extracellular space] ⇌ D-Galacturonate [periplasm] | several | - | - | -
D-Galactose diffusion extracellular to periplasm | D-Galactose [extracellular space] ⇌ D-Galactose [periplasm] | several | - | - | -
D-galactose transport via ABC system, periplasmatic | ATP [cytosol] + D-Galactose [periplasm] + Water [cytosol] → ADP [cytosol] + D-Galactose [cytosol] + proton [cytosol] + hydrogenphosphate [cytosol] | several | 3.6.3.17 | - | -
Galactose Transport (Uniport), periplasmatic | D-Galactose [periplasm] ⇌ D-Galactose [cytosol] | several | - | - | -
D-Galactose Transport via Proton Symport, periplasmatic | D-Galactose [periplasm] + 2 proton [periplasm] → D-Galactose [cytosol] + 2 proton [cytosol] | several | - | - | -
D-Glucosamine diffusion extracellular to periplasm | D-Glucosamine [extracellular space] ⇌ D-Glucosamine [periplasm] | several | - | - | -
D-glucosamine transport via PEP:Pyr PTS, periplasmatic | D-Glucosamine [periplasm] + Phosphoenolpyruvate [cytosol] → D-Glucosamine 6-phosphate [cytosol] + Pyruvate [cytosol] | several | - | - | -
gamma-butyrobetaine transport, periplasmatic | gamma-butyrobetaine [cytosol] → gamma-butyrobetaine [periplasm] | several | - | - | -
Glycocholate diffusion extracellular to periplasm | glycocholate [extracellular space] ⇌ glycocholate [periplasm] | several | - | - | -
glucuronide-conjugate of 3-methoxy-acetaminophen diffusion extracellular to periplasm | glucuronide-conjugate of 3-methoxy-acetaminophen [extracellular space] ⇌ glucuronide-conjugate of 3-methoxy-acetaminophen [periplasm] | several | - | - | -
Glucuronate transport in via proton symport glucuronide-conjugate of 3-methoxy-acetaminophen, periplasmatic | glucuronide-conjugate of 3-methoxy-acetaminophen [periplasm] + proton [periplasm] → glucuronide-conjugate of 3-methoxy-acetaminophen [cytosol] + proton [cytosol] | several | - | - | -
D-gluconate diffusion extracellular to periplasm | D-gluconate [extracellular space] ⇌ D-gluconate [periplasm] | several | - | - | -
D-gluconate transport via proton symport, reversible, periplasmatic | D-gluconate [periplasm] + proton [periplasm] ⇌ D-gluconate [cytosol] + proton [cytosol] | several | - | - | -
D-glucarate(2-) diffusion extracellular to periplasm | D-glucarate(2-) [extracellular space] ⇌ D-glucarate(2-) [periplasm] | several | - | - | -
glucarate transport in via proton symport, periplasmatic | D-glucarate(2-) [periplasm] + proton [periplasm] ⇌ D-glucarate(2-) [cytosol] + proton [cytosol] | several | - | - | -
D-glucuronate diffusion extracellular to periplasm | D-glucuronate [extracellular space] ⇌ D-glucuronate [periplasm] | several | - | - | -
glucuronate transport in via proton symport, periplasmatic | D-glucuronate [periplasm] + proton [periplasm] ⇌ D-glucuronate [cytosol] + proton [cytosol] | several | - | - | -
D-glucose diffusion extracellular to periplasm | D-glucose [extracellular space] ⇌ D-glucose [periplasm] | several | - | - | -
D-glucose transport via ABC system, periplasmatic | ATP [cytosol] + D-glucose [periplasm] + Water [cytosol] → ADP [cytosol] + D-glucose [cytosol] + proton [cytosol] + hydrogenphosphate [cytosol] | several | 3.6.3.17 | - | -
D-glucose transport via PEP:Pyr PTS, periplasmatic | D-glucose [periplasm] + Phosphoenolpyruvate [cytosol] → D-Glucose 6-phosphate [cytosol] + Pyruvate [cytosol] | several | - | - | -
D-glucose transport in via proton symport, periplasmatic | D-glucose [periplasm] + proton [periplasm] → D-glucose [cytosol] + proton [cytosol] | several | - | - | -
L-glutamine diffusion extracellular to periplasm | L-glutamine [extracellular space] ⇌ L-glutamine [periplasm] | several | - | - | -
L-glutamine transport via ABC system, periplasmatic | ATP [cytosol] + L-glutamine [periplasm] + Water [cytosol] → ADP [cytosol] + L-glutamine [cytosol] + proton [cytosol] + hydrogenphosphate [cytosol] | several | 3.6.3.21 | - | -
L-glutamine reversible transport via proton symport, periplasmatic | L-glutamine [periplasm] + proton [periplasm] ⇌ L-glutamine [cytosol] + proton [cytosol] | several | - | - | -
Galantamine Glucuronide diffusion extracellular to periplasm | Galantamine Glucuronide [extracellular space] ⇌ Galantamine Glucuronide [periplasm] | several | - | - | -
Glucuronate transport in via proton symport Galantamine Glucuronide, periplasmatic | Galantamine Glucuronide [periplasm] + proton [periplasm] → Galantamine Glucuronide [cytosol] + proton [cytosol] | several | - | - | -
beta-glucuronidase reaction product export Galantamine, periplasmatic | Galantamine [cytosol] → Galantamine [periplasm] | several | - | - | -
Galantamine diffusion extracellular to periplasm | Galantamine [extracellular space] ⇌ Galantamine [periplasm] | several | - | - | -
L-glutamate diffusion extracellular to periplasm | L-glutamate [extracellular space] ⇌ L-glutamate [periplasm] | several | - | - | -
L-glutamate transport via ABC system, periplasmatic | ATP [cytosol] + L-glutamate [periplasm] + Water [cytosol] → ADP [cytosol] + L-glutamate [cytosol] + proton [cytosol] + hydrogenphosphate [cytosol] | several | 3.6.3.21 | - | -
L-glutamate transport in via proton symport, periplasmatic | L-glutamate [periplasm] + proton [periplasm] → L-glutamate [cytosol] + proton [cytosol] | several | - | - | -
Major Facilitator (Mfs) Tcdb:2.A.18.6.3, periplasmatic | L-glutamate [periplasm] + Sodium [periplasm] → L-glutamate [cytosol] + Sodium [cytosol] | several | - | - | -
Glycyl-L-asparagine diffusion extracellular to periplasm | Glycyl-L-asparagine [extracellular space] ⇌ Glycyl-L-asparagine [periplasm] | several | - | - | -
Glycyl-L-asparagine transport via ABC system, periplasmatic | ATP [cytosol] + Glycyl-L-asparagine [periplasm] + Water [cytosol] → ADP [cytosol] + Glycyl-L-asparagine [cytosol] + proton [cytosol] + hydrogenphosphate [cytosol] | several | - | - | -
Glycyl-L-aspartate diffusion extracellular to periplasm | Glycyl-L-aspartate [extracellular space] ⇌ Glycyl-L-aspartate [periplasm] | several | - | - | -
Glycyl-L-aspartate transport via ABC system, periplasmatic | ATP [cytosol] + Glycyl-L-aspartate [periplasm] + Water [cytosol] → ADP [cytosol] + Glycyl-L-aspartate [cytosol] + proton [cytosol] + hydrogenphosphate [cytosol] | several | - | - | -
glycine betaine diffusion extracellular to periplasm | glycine betaine [extracellular space] ⇌ glycine betaine [periplasm] | several | - | - | -